model_alt (HerbertYao/algal-pcFBA): Reactions with no subsystem (part 25 of 25)
Organism: Chlamydomonas reinhardtii
8829 reactions and 77 genes.

8548. enzymeForm_TAGAH1819Z18111Z180_cplx_x(371)
   0.689876 cplx_x(371) -> enzyme_TAGAH1819Z18111Z180  (cytosol)

8549. enzymeForm_TAGAH1819Z18111Z180_rev_cplx_x(371)
   0.689876 cplx_x(371) -> enzyme_TAGAH1819Z18111Z180_rev  (cytosol)

8550. enzymeForm_TAGAH1819Z18111Z18111Z_cplx_x(366)
   2.20411 cplx_x(366) -> enzyme_TAGAH1819Z18111Z18111Z  (cytosol)

8551. enzymeForm_TAGAH1819Z18111Z18111Z_rev_cplx_x(366)
   2.20411 cplx_x(366) -> enzyme_TAGAH1819Z18111Z18111Z_rev  (cytosol)

8552. enzymeForm_TAGAH1819Z18111Z18111Z_cplx_x(367)
   0.627151 cplx_x(367) -> enzyme_TAGAH1819Z18111Z18111Z  (cytosol)

8553. enzymeForm_TAGAH1819Z18111Z18111Z_rev_cplx_x(367)
   0.627151 cplx_x(367) -> enzyme_TAGAH1819Z18111Z18111Z_rev  (cytosol)

8554. enzymeForm_TAGAH1819Z18111Z18111Z_cplx_x(376)
   1.32783 cplx_x(376) -> enzyme_TAGAH1819Z18111Z18111Z  (cytosol)

8555. enzymeForm_TAGAH1819Z18111Z18111Z_rev_cplx_x(376)
   1.32783 cplx_x(376) -> enzyme_TAGAH1819Z18111Z18111Z_rev  (cytosol)

8556. enzymeForm_TAGAH1819Z18111Z18111Z_cplx_x(377)
   1.38088 cplx_x(377) -> enzyme_TAGAH1819Z18111Z18111Z  (cytosol)

8557. enzymeForm_TAGAH1819Z18111Z18111Z_rev_cplx_x(377)
   1.38088 cplx_x(377) -> enzyme_TAGAH1819Z18111Z18111Z_rev  (cytosol)

8558. enzymeForm_TAGAH1819Z18111Z18111Z_cplx_x(373)
   1.12594 cplx_x(373) -> enzyme_TAGAH1819Z18111Z18111Z  (cytosol)

8559. enzymeForm_TAGAH1819Z18111Z18111Z_rev_cplx_x(373)
   1.12594 cplx_x(373) -> enzyme_TAGAH1819Z18111Z18111Z_rev  (cytosol)

8560. enzymeForm_TAGAH1819Z18111Z18111Z_cplx_x(368)
   0.71642 cplx_x(368) -> enzyme_TAGAH1819Z18111Z18111Z  (cytosol)

8561. enzymeForm_TAGAH1819Z18111Z18111Z_rev_cplx_x(368)
   0.71642 cplx_x(368) -> enzyme_TAGAH1819Z18111Z18111Z_rev  (cytosol)

8562. enzymeForm_TAGAH1819Z18111Z18111Z_cplx_x(369)
   1.09249 cplx_x(369) -> enzyme_TAGAH1819Z18111Z18111Z  (cytosol)

8563. enzymeForm_TAGAH1819Z18111Z18111Z_rev_cplx_x(369)
   1.09249 cplx_x(369) -> enzyme_TAGAH1819Z18111Z18111Z_rev  (cytosol)

8564. enzymeForm_TAGAH1819Z18111Z18111Z_cplx_x(370)
   0.432573 cplx_x(370) -> enzyme_TAGAH1819Z18111Z18111Z  (cytosol)

8565. enzymeForm_TAGAH1819Z18111Z18111Z_rev_cplx_x(370)
   0.432573 cplx_x(370) -> enzyme_TAGAH1819Z18111Z18111Z_rev  (cytosol)

8566. enzymeForm_TAGAH1819Z18111Z18111Z_cplx_x(372)
   0.80914 cplx_x(372) -> enzyme_TAGAH1819Z18111Z18111Z  (cytosol)

8567. enzymeForm_TAGAH1819Z18111Z18111Z_rev_cplx_x(372)
   0.80914 cplx_x(372) -> enzyme_TAGAH1819Z18111Z18111Z_rev  (cytosol)

8568. enzymeForm_TAGAH1819Z18111Z18111Z_cplx_x(375)
   0.601969 cplx_x(375) -> enzyme_TAGAH1819Z18111Z18111Z  (cytosol)

8569. enzymeForm_TAGAH1819Z18111Z18111Z_rev_cplx_x(375)
   0.601969 cplx_x(375) -> enzyme_TAGAH1819Z18111Z18111Z_rev  (cytosol)

8570. enzymeForm_TAGAH1819Z18111Z18111Z_cplx_x(374)
   1.11825 cplx_x(374) -> enzyme_TAGAH1819Z18111Z18111Z  (cytosol)

8571. enzymeForm_TAGAH1819Z18111Z18111Z_rev_cplx_x(374)
   1.11825 cplx_x(374) -> enzyme_TAGAH1819Z18111Z18111Z_rev  (cytosol)

8572. enzymeForm_TAGAH1819Z18111Z18111Z_cplx_x(378)
   1.13254 cplx_x(378) -> enzyme_TAGAH1819Z18111Z18111Z  (cytosol)

8573. enzymeForm_TAGAH1819Z18111Z18111Z_rev_cplx_x(378)
   1.13254 cplx_x(378) -> enzyme_TAGAH1819Z18111Z18111Z_rev  (cytosol)

8574. enzymeForm_TAGAH1819Z18111Z18111Z_cplx_x(379)
   0.788865 cplx_x(379) -> enzyme_TAGAH1819Z18111Z18111Z  (cytosol)

8575. enzymeForm_TAGAH1819Z18111Z18111Z_rev_cplx_x(379)
   0.788865 cplx_x(379) -> enzyme_TAGAH1819Z18111Z18111Z_rev  (cytosol)

8576. enzymeForm_TAGAH1819Z18111Z18111Z_cplx_x(371)
   0.689876 cplx_x(371) -> enzyme_TAGAH1819Z18111Z18111Z  (cytosol)

8577. enzymeForm_TAGAH1819Z18111Z18111Z_rev_cplx_x(371)
   0.689876 cplx_x(371) -> enzyme_TAGAH1819Z18111Z18111Z_rev  (cytosol)

8578. enzymeForm_TAGAH1819Z18111Z1819Z_cplx_x(366)
   2.20411 cplx_x(366) -> enzyme_TAGAH1819Z18111Z1819Z  (cytosol)

8579. enzymeForm_TAGAH1819Z18111Z1819Z_rev_cplx_x(366)
   2.20411 cplx_x(366) -> enzyme_TAGAH1819Z18111Z1819Z_rev  (cytosol)

8580. enzymeForm_TAGAH1819Z18111Z1819Z_cplx_x(367)
   0.627151 cplx_x(367) -> enzyme_TAGAH1819Z18111Z1819Z  (cytosol)

8581. enzymeForm_TAGAH1819Z18111Z1819Z_rev_cplx_x(367)
   0.627151 cplx_x(367) -> enzyme_TAGAH1819Z18111Z1819Z_rev  (cytosol)

8582. enzymeForm_TAGAH1819Z18111Z1819Z_cplx_x(376)
   1.32783 cplx_x(376) -> enzyme_TAGAH1819Z18111Z1819Z  (cytosol)

8583. enzymeForm_TAGAH1819Z18111Z1819Z_rev_cplx_x(376)
   1.32783 cplx_x(376) -> enzyme_TAGAH1819Z18111Z1819Z_rev  (cytosol)

8584. enzymeForm_TAGAH1819Z18111Z1819Z_cplx_x(377)
   1.38088 cplx_x(377) -> enzyme_TAGAH1819Z18111Z1819Z  (cytosol)

8585. enzymeForm_TAGAH1819Z18111Z1819Z_rev_cplx_x(377)
   1.38088 cplx_x(377) -> enzyme_TAGAH1819Z18111Z1819Z_rev  (cytosol)

8586. enzymeForm_TAGAH1819Z18111Z1819Z_cplx_x(373)
   1.12594 cplx_x(373) -> enzyme_TAGAH1819Z18111Z1819Z  (cytosol)

8587. enzymeForm_TAGAH1819Z18111Z1819Z_rev_cplx_x(373)
   1.12594 cplx_x(373) -> enzyme_TAGAH1819Z18111Z1819Z_rev  (cytosol)

8588. enzymeForm_TAGAH1819Z18111Z1819Z_cplx_x(368)
   0.71642 cplx_x(368) -> enzyme_TAGAH1819Z18111Z1819Z  (cytosol)

8589. enzymeForm_TAGAH1819Z18111Z1819Z_rev_cplx_x(368)
   0.71642 cplx_x(368) -> enzyme_TAGAH1819Z18111Z1819Z_rev  (cytosol)

8590. enzymeForm_TAGAH1819Z18111Z1819Z_cplx_x(369)
   1.09249 cplx_x(369) -> enzyme_TAGAH1819Z18111Z1819Z  (cytosol)

8591. enzymeForm_TAGAH1819Z18111Z1819Z_rev_cplx_x(369)
   1.09249 cplx_x(369) -> enzyme_TAGAH1819Z18111Z1819Z_rev  (cytosol)

8592. enzymeForm_TAGAH1819Z18111Z1819Z_cplx_x(370)
   0.432573 cplx_x(370) -> enzyme_TAGAH1819Z18111Z1819Z  (cytosol)

8593. enzymeForm_TAGAH1819Z18111Z1819Z_rev_cplx_x(370)
   0.432573 cplx_x(370) -> enzyme_TAGAH1819Z18111Z1819Z_rev  (cytosol)

8594. enzymeForm_TAGAH1819Z18111Z1819Z_cplx_x(372)
   0.80914 cplx_x(372) -> enzyme_TAGAH1819Z18111Z1819Z  (cytosol)

8595. enzymeForm_TAGAH1819Z18111Z1819Z_rev_cplx_x(372)
   0.80914 cplx_x(372) -> enzyme_TAGAH1819Z18111Z1819Z_rev  (cytosol)

8596. enzymeForm_TAGAH1819Z18111Z1819Z_cplx_x(375)
   0.601969 cplx_x(375) -> enzyme_TAGAH1819Z18111Z1819Z  (cytosol)

8597. enzymeForm_TAGAH1819Z18111Z1819Z_rev_cplx_x(375)
   0.601969 cplx_x(375) -> enzyme_TAGAH1819Z18111Z1819Z_rev  (cytosol)

8598. enzymeForm_TAGAH1819Z18111Z1819Z_cplx_x(374)
   1.11825 cplx_x(374) -> enzyme_TAGAH1819Z18111Z1819Z  (cytosol)

8599. enzymeForm_TAGAH1819Z18111Z1819Z_rev_cplx_x(374)
   1.11825 cplx_x(374) -> enzyme_TAGAH1819Z18111Z1819Z_rev  (cytosol)

8600. enzymeForm_TAGAH1819Z18111Z1819Z_cplx_x(378)
   1.13254 cplx_x(378) -> enzyme_TAGAH1819Z18111Z1819Z  (cytosol)

8601. enzymeForm_TAGAH1819Z18111Z1819Z_rev_cplx_x(378)
   1.13254 cplx_x(378) -> enzyme_TAGAH1819Z18111Z1819Z_rev  (cytosol)

8602. enzymeForm_TAGAH1819Z18111Z1819Z_cplx_x(379)
   0.788865 cplx_x(379) -> enzyme_TAGAH1819Z18111Z1819Z  (cytosol)

8603. enzymeForm_TAGAH1819Z18111Z1819Z_rev_cplx_x(379)
   0.788865 cplx_x(379) -> enzyme_TAGAH1819Z18111Z1819Z_rev  (cytosol)

8604. enzymeForm_TAGAH1819Z18111Z1819Z_cplx_x(371)
   0.689876 cplx_x(371) -> enzyme_TAGAH1819Z18111Z1819Z  (cytosol)

8605. enzymeForm_TAGAH1819Z18111Z1819Z_rev_cplx_x(371)
   0.689876 cplx_x(371) -> enzyme_TAGAH1819Z18111Z1819Z_rev  (cytosol)

8606. enzymeForm_TAGAH1819Z18111Z1835Z9Z12Z_cplx_x(366)
   2.20411 cplx_x(366) -> enzyme_TAGAH1819Z18111Z1835Z9Z12Z  (cytosol)

8607. enzymeForm_TAGAH1819Z18111Z1835Z9Z12Z_rev_cplx_x(366)
   2.20411 cplx_x(366) -> enzyme_TAGAH1819Z18111Z1835Z9Z12Z_rev  (cytosol)

8608. enzymeForm_TAGAH1819Z18111Z1835Z9Z12Z_cplx_x(367)
   0.627151 cplx_x(367) -> enzyme_TAGAH1819Z18111Z1835Z9Z12Z  (cytosol)

8609. enzymeForm_TAGAH1819Z18111Z1835Z9Z12Z_rev_cplx_x(367)
   0.627151 cplx_x(367) -> enzyme_TAGAH1819Z18111Z1835Z9Z12Z_rev  (cytosol)

8610. enzymeForm_TAGAH1819Z18111Z1835Z9Z12Z_cplx_x(376)
   1.32783 cplx_x(376) -> enzyme_TAGAH1819Z18111Z1835Z9Z12Z  (cytosol)

8611. enzymeForm_TAGAH1819Z18111Z1835Z9Z12Z_rev_cplx_x(376)
   1.32783 cplx_x(376) -> enzyme_TAGAH1819Z18111Z1835Z9Z12Z_rev  (cytosol)

8612. enzymeForm_TAGAH1819Z18111Z1835Z9Z12Z_cplx_x(377)
   1.38088 cplx_x(377) -> enzyme_TAGAH1819Z18111Z1835Z9Z12Z  (cytosol)

8613. enzymeForm_TAGAH1819Z18111Z1835Z9Z12Z_rev_cplx_x(377)
   1.38088 cplx_x(377) -> enzyme_TAGAH1819Z18111Z1835Z9Z12Z_rev  (cytosol)

8614. enzymeForm_TAGAH1819Z18111Z1835Z9Z12Z_cplx_x(373)
   1.12594 cplx_x(373) -> enzyme_TAGAH1819Z18111Z1835Z9Z12Z  (cytosol)

8615. enzymeForm_TAGAH1819Z18111Z1835Z9Z12Z_rev_cplx_x(373)
   1.12594 cplx_x(373) -> enzyme_TAGAH1819Z18111Z1835Z9Z12Z_rev  (cytosol)

8616. enzymeForm_TAGAH1819Z18111Z1835Z9Z12Z_cplx_x(368)
   0.71642 cplx_x(368) -> enzyme_TAGAH1819Z18111Z1835Z9Z12Z  (cytosol)

8617. enzymeForm_TAGAH1819Z18111Z1835Z9Z12Z_rev_cplx_x(368)
   0.71642 cplx_x(368) -> enzyme_TAGAH1819Z18111Z1835Z9Z12Z_rev  (cytosol)

8618. enzymeForm_TAGAH1819Z18111Z1835Z9Z12Z_cplx_x(369)
   1.09249 cplx_x(369) -> enzyme_TAGAH1819Z18111Z1835Z9Z12Z  (cytosol)

8619. enzymeForm_TAGAH1819Z18111Z1835Z9Z12Z_rev_cplx_x(369)
   1.09249 cplx_x(369) -> enzyme_TAGAH1819Z18111Z1835Z9Z12Z_rev  (cytosol)

8620. enzymeForm_TAGAH1819Z18111Z1835Z9Z12Z_cplx_x(370)
   0.432573 cplx_x(370) -> enzyme_TAGAH1819Z18111Z1835Z9Z12Z  (cytosol)

8621. enzymeForm_TAGAH1819Z18111Z1835Z9Z12Z_rev_cplx_x(370)
   0.432573 cplx_x(370) -> enzyme_TAGAH1819Z18111Z1835Z9Z12Z_rev  (cytosol)

8622. enzymeForm_TAGAH1819Z18111Z1835Z9Z12Z_cplx_x(372)
   0.80914 cplx_x(372) -> enzyme_TAGAH1819Z18111Z1835Z9Z12Z  (cytosol)

8623. enzymeForm_TAGAH1819Z18111Z1835Z9Z12Z_rev_cplx_x(372)
   0.80914 cplx_x(372) -> enzyme_TAGAH1819Z18111Z1835Z9Z12Z_rev  (cytosol)

8624. enzymeForm_TAGAH1819Z18111Z1835Z9Z12Z_cplx_x(375)
   0.601969 cplx_x(375) -> enzyme_TAGAH1819Z18111Z1835Z9Z12Z  (cytosol)

8625. enzymeForm_TAGAH1819Z18111Z1835Z9Z12Z_rev_cplx_x(375)
   0.601969 cplx_x(375) -> enzyme_TAGAH1819Z18111Z1835Z9Z12Z_rev  (cytosol)

8626. enzymeForm_TAGAH1819Z18111Z1835Z9Z12Z_cplx_x(374)
   1.11825 cplx_x(374) -> enzyme_TAGAH1819Z18111Z1835Z9Z12Z  (cytosol)

8627. enzymeForm_TAGAH1819Z18111Z1835Z9Z12Z_rev_cplx_x(374)
   1.11825 cplx_x(374) -> enzyme_TAGAH1819Z18111Z1835Z9Z12Z_rev  (cytosol)

8628. enzymeForm_TAGAH1819Z18111Z1835Z9Z12Z_cplx_x(378)
   1.13254 cplx_x(378) -> enzyme_TAGAH1819Z18111Z1835Z9Z12Z  (cytosol)

8629. enzymeForm_TAGAH1819Z18111Z1835Z9Z12Z_rev_cplx_x(378)
   1.13254 cplx_x(378) -> enzyme_TAGAH1819Z18111Z1835Z9Z12Z_rev  (cytosol)

8630. enzymeForm_TAGAH1819Z18111Z1835Z9Z12Z_cplx_x(379)
   0.788865 cplx_x(379) -> enzyme_TAGAH1819Z18111Z1835Z9Z12Z  (cytosol)

8631. enzymeForm_TAGAH1819Z18111Z1835Z9Z12Z_rev_cplx_x(379)
   0.788865 cplx_x(379) -> enzyme_TAGAH1819Z18111Z1835Z9Z12Z_rev  (cytosol)

8632. enzymeForm_TAGAH1819Z18111Z1835Z9Z12Z_cplx_x(371)
   0.689876 cplx_x(371) -> enzyme_TAGAH1819Z18111Z1835Z9Z12Z  (cytosol)

8633. enzymeForm_TAGAH1819Z18111Z1835Z9Z12Z_rev_cplx_x(371)
   0.689876 cplx_x(371) -> enzyme_TAGAH1819Z18111Z1835Z9Z12Z_rev  (cytosol)

8634. enzymeForm_TAGAH1819Z18111Z1845Z9Z12Z15Z_cplx_x(366)
   2.20411 cplx_x(366) -> enzyme_TAGAH1819Z18111Z1845Z9Z12Z15Z  (cytosol)

8635. enzymeForm_TAGAH1819Z18111Z1845Z9Z12Z15Z_rev_cplx_x(366)
   2.20411 cplx_x(366) -> enzyme_TAGAH1819Z18111Z1845Z9Z12Z15Z_rev  (cytosol)

8636. enzymeForm_TAGAH1819Z18111Z1845Z9Z12Z15Z_cplx_x(367)
   0.627151 cplx_x(367) -> enzyme_TAGAH1819Z18111Z1845Z9Z12Z15Z  (cytosol)

8637. enzymeForm_TAGAH1819Z18111Z1845Z9Z12Z15Z_rev_cplx_x(367)
   0.627151 cplx_x(367) -> enzyme_TAGAH1819Z18111Z1845Z9Z12Z15Z_rev  (cytosol)

8638. enzymeForm_TAGAH1819Z18111Z1845Z9Z12Z15Z_cplx_x(376)
   1.32783 cplx_x(376) -> enzyme_TAGAH1819Z18111Z1845Z9Z12Z15Z  (cytosol)

8639. enzymeForm_TAGAH1819Z18111Z1845Z9Z12Z15Z_rev_cplx_x(376)
   1.32783 cplx_x(376) -> enzyme_TAGAH1819Z18111Z1845Z9Z12Z15Z_rev  (cytosol)

8640. enzymeForm_TAGAH1819Z18111Z1845Z9Z12Z15Z_cplx_x(377)
   1.38088 cplx_x(377) -> enzyme_TAGAH1819Z18111Z1845Z9Z12Z15Z  (cytosol)

8641. enzymeForm_TAGAH1819Z18111Z1845Z9Z12Z15Z_rev_cplx_x(377)
   1.38088 cplx_x(377) -> enzyme_TAGAH1819Z18111Z1845Z9Z12Z15Z_rev  (cytosol)

8642. enzymeForm_TAGAH1819Z18111Z1845Z9Z12Z15Z_cplx_x(373)
   1.12594 cplx_x(373) -> enzyme_TAGAH1819Z18111Z1845Z9Z12Z15Z  (cytosol)

8643. enzymeForm_TAGAH1819Z18111Z1845Z9Z12Z15Z_rev_cplx_x(373)
   1.12594 cplx_x(373) -> enzyme_TAGAH1819Z18111Z1845Z9Z12Z15Z_rev  (cytosol)

8644. enzymeForm_TAGAH1819Z18111Z1845Z9Z12Z15Z_cplx_x(368)
   0.71642 cplx_x(368) -> enzyme_TAGAH1819Z18111Z1845Z9Z12Z15Z  (cytosol)

8645. enzymeForm_TAGAH1819Z18111Z1845Z9Z12Z15Z_rev_cplx_x(368)
   0.71642 cplx_x(368) -> enzyme_TAGAH1819Z18111Z1845Z9Z12Z15Z_rev  (cytosol)

8646. enzymeForm_TAGAH1819Z18111Z1845Z9Z12Z15Z_cplx_x(369)
   1.09249 cplx_x(369) -> enzyme_TAGAH1819Z18111Z1845Z9Z12Z15Z  (cytosol)

8647. enzymeForm_TAGAH1819Z18111Z1845Z9Z12Z15Z_rev_cplx_x(369)
   1.09249 cplx_x(369) -> enzyme_TAGAH1819Z18111Z1845Z9Z12Z15Z_rev  (cytosol)

8648. enzymeForm_TAGAH1819Z18111Z1845Z9Z12Z15Z_cplx_x(370)
   0.432573 cplx_x(370) -> enzyme_TAGAH1819Z18111Z1845Z9Z12Z15Z  (cytosol)

8649. enzymeForm_TAGAH1819Z18111Z1845Z9Z12Z15Z_rev_cplx_x(370)
   0.432573 cplx_x(370) -> enzyme_TAGAH1819Z18111Z1845Z9Z12Z15Z_rev  (cytosol)

8650. enzymeForm_TAGAH1819Z18111Z1845Z9Z12Z15Z_cplx_x(372)
   0.80914 cplx_x(372) -> enzyme_TAGAH1819Z18111Z1845Z9Z12Z15Z  (cytosol)

8651. enzymeForm_TAGAH1819Z18111Z1845Z9Z12Z15Z_rev_cplx_x(372)
   0.80914 cplx_x(372) -> enzyme_TAGAH1819Z18111Z1845Z9Z12Z15Z_rev  (cytosol)

8652. enzymeForm_TAGAH1819Z18111Z1845Z9Z12Z15Z_cplx_x(375)
   0.601969 cplx_x(375) -> enzyme_TAGAH1819Z18111Z1845Z9Z12Z15Z  (cytosol)

8653. enzymeForm_TAGAH1819Z18111Z1845Z9Z12Z15Z_rev_cplx_x(375)
   0.601969 cplx_x(375) -> enzyme_TAGAH1819Z18111Z1845Z9Z12Z15Z_rev  (cytosol)

8654. enzymeForm_TAGAH1819Z18111Z1845Z9Z12Z15Z_cplx_x(374)
   1.11825 cplx_x(374) -> enzyme_TAGAH1819Z18111Z1845Z9Z12Z15Z  (cytosol)

8655. enzymeForm_TAGAH1819Z18111Z1845Z9Z12Z15Z_rev_cplx_x(374)
   1.11825 cplx_x(374) -> enzyme_TAGAH1819Z18111Z1845Z9Z12Z15Z_rev  (cytosol)

8656. enzymeForm_TAGAH1819Z18111Z1845Z9Z12Z15Z_cplx_x(378)
   1.13254 cplx_x(378) -> enzyme_TAGAH1819Z18111Z1845Z9Z12Z15Z  (cytosol)

8657. enzymeForm_TAGAH1819Z18111Z1845Z9Z12Z15Z_rev_cplx_x(378)
   1.13254 cplx_x(378) -> enzyme_TAGAH1819Z18111Z1845Z9Z12Z15Z_rev  (cytosol)

8658. enzymeForm_TAGAH1819Z18111Z1845Z9Z12Z15Z_cplx_x(379)
   0.788865 cplx_x(379) -> enzyme_TAGAH1819Z18111Z1845Z9Z12Z15Z  (cytosol)

8659. enzymeForm_TAGAH1819Z18111Z1845Z9Z12Z15Z_rev_cplx_x(379)
   0.788865 cplx_x(379) -> enzyme_TAGAH1819Z18111Z1845Z9Z12Z15Z_rev  (cytosol)

8660. enzymeForm_TAGAH1819Z18111Z1845Z9Z12Z15Z_cplx_x(371)
   0.689876 cplx_x(371) -> enzyme_TAGAH1819Z18111Z1845Z9Z12Z15Z  (cytosol)

8661. enzymeForm_TAGAH1819Z18111Z1845Z9Z12Z15Z_rev_cplx_x(371)
   0.689876 cplx_x(371) -> enzyme_TAGAH1819Z18111Z1845Z9Z12Z15Z_rev  (cytosol)

8662. enzymeForm_TAGAH1819Z1819Z160_cplx_x(366)
   2.20411 cplx_x(366) -> enzyme_TAGAH1819Z1819Z160  (cytosol)

8663. enzymeForm_TAGAH1819Z1819Z160_rev_cplx_x(366)
   2.20411 cplx_x(366) -> enzyme_TAGAH1819Z1819Z160_rev  (cytosol)

8664. enzymeForm_TAGAH1819Z1819Z160_cplx_x(367)
   0.627151 cplx_x(367) -> enzyme_TAGAH1819Z1819Z160  (cytosol)

8665. enzymeForm_TAGAH1819Z1819Z160_rev_cplx_x(367)
   0.627151 cplx_x(367) -> enzyme_TAGAH1819Z1819Z160_rev  (cytosol)

8666. enzymeForm_TAGAH1819Z1819Z160_cplx_x(376)
   1.32783 cplx_x(376) -> enzyme_TAGAH1819Z1819Z160  (cytosol)

8667. enzymeForm_TAGAH1819Z1819Z160_rev_cplx_x(376)
   1.32783 cplx_x(376) -> enzyme_TAGAH1819Z1819Z160_rev  (cytosol)

8668. enzymeForm_TAGAH1819Z1819Z160_cplx_x(377)
   1.38088 cplx_x(377) -> enzyme_TAGAH1819Z1819Z160  (cytosol)

8669. enzymeForm_TAGAH1819Z1819Z160_rev_cplx_x(377)
   1.38088 cplx_x(377) -> enzyme_TAGAH1819Z1819Z160_rev  (cytosol)

8670. enzymeForm_TAGAH1819Z1819Z160_cplx_x(373)
   1.12594 cplx_x(373) -> enzyme_TAGAH1819Z1819Z160  (cytosol)

8671. enzymeForm_TAGAH1819Z1819Z160_rev_cplx_x(373)
   1.12594 cplx_x(373) -> enzyme_TAGAH1819Z1819Z160_rev  (cytosol)

8672. enzymeForm_TAGAH1819Z1819Z160_cplx_x(368)
   0.71642 cplx_x(368) -> enzyme_TAGAH1819Z1819Z160  (cytosol)

8673. enzymeForm_TAGAH1819Z1819Z160_rev_cplx_x(368)
   0.71642 cplx_x(368) -> enzyme_TAGAH1819Z1819Z160_rev  (cytosol)

8674. enzymeForm_TAGAH1819Z1819Z160_cplx_x(369)
   1.09249 cplx_x(369) -> enzyme_TAGAH1819Z1819Z160  (cytosol)

8675. enzymeForm_TAGAH1819Z1819Z160_rev_cplx_x(369)
   1.09249 cplx_x(369) -> enzyme_TAGAH1819Z1819Z160_rev  (cytosol)

8676. enzymeForm_TAGAH1819Z1819Z160_cplx_x(370)
   0.432573 cplx_x(370) -> enzyme_TAGAH1819Z1819Z160  (cytosol)

8677. enzymeForm_TAGAH1819Z1819Z160_rev_cplx_x(370)
   0.432573 cplx_x(370) -> enzyme_TAGAH1819Z1819Z160_rev  (cytosol)

8678. enzymeForm_TAGAH1819Z1819Z160_cplx_x(372)
   0.80914 cplx_x(372) -> enzyme_TAGAH1819Z1819Z160  (cytosol)

8679. enzymeForm_TAGAH1819Z1819Z160_rev_cplx_x(372)
   0.80914 cplx_x(372) -> enzyme_TAGAH1819Z1819Z160_rev  (cytosol)

8680. enzymeForm_TAGAH1819Z1819Z160_cplx_x(375)
   0.601969 cplx_x(375) -> enzyme_TAGAH1819Z1819Z160  (cytosol)

8681. enzymeForm_TAGAH1819Z1819Z160_rev_cplx_x(375)
   0.601969 cplx_x(375) -> enzyme_TAGAH1819Z1819Z160_rev  (cytosol)

8682. enzymeForm_TAGAH1819Z1819Z160_cplx_x(374)
   1.11825 cplx_x(374) -> enzyme_TAGAH1819Z1819Z160  (cytosol)

8683. enzymeForm_TAGAH1819Z1819Z160_rev_cplx_x(374)
   1.11825 cplx_x(374) -> enzyme_TAGAH1819Z1819Z160_rev  (cytosol)

8684. enzymeForm_TAGAH1819Z1819Z160_cplx_x(378)
   1.13254 cplx_x(378) -> enzyme_TAGAH1819Z1819Z160  (cytosol)

8685. enzymeForm_TAGAH1819Z1819Z160_rev_cplx_x(378)
   1.13254 cplx_x(378) -> enzyme_TAGAH1819Z1819Z160_rev  (cytosol)

8686. enzymeForm_TAGAH1819Z1819Z160_cplx_x(379)
   0.788865 cplx_x(379) -> enzyme_TAGAH1819Z1819Z160  (cytosol)

8687. enzymeForm_TAGAH1819Z1819Z160_rev_cplx_x(379)
   0.788865 cplx_x(379) -> enzyme_TAGAH1819Z1819Z160_rev  (cytosol)

8688. enzymeForm_TAGAH1819Z1819Z160_cplx_x(371)
   0.689876 cplx_x(371) -> enzyme_TAGAH1819Z1819Z160  (cytosol)

8689. enzymeForm_TAGAH1819Z1819Z160_rev_cplx_x(371)
   0.689876 cplx_x(371) -> enzyme_TAGAH1819Z1819Z160_rev  (cytosol)

8690. enzymeForm_TAGAH1819Z1819Z180_cplx_x(366)
   2.20411 cplx_x(366) -> enzyme_TAGAH1819Z1819Z180  (cytosol)

8691. enzymeForm_TAGAH1819Z1819Z180_rev_cplx_x(366)
   2.20411 cplx_x(366) -> enzyme_TAGAH1819Z1819Z180_rev  (cytosol)

8692. enzymeForm_TAGAH1819Z1819Z180_cplx_x(367)
   0.627151 cplx_x(367) -> enzyme_TAGAH1819Z1819Z180  (cytosol)

8693. enzymeForm_TAGAH1819Z1819Z180_rev_cplx_x(367)
   0.627151 cplx_x(367) -> enzyme_TAGAH1819Z1819Z180_rev  (cytosol)

8694. enzymeForm_TAGAH1819Z1819Z180_cplx_x(376)
   1.32783 cplx_x(376) -> enzyme_TAGAH1819Z1819Z180  (cytosol)

8695. enzymeForm_TAGAH1819Z1819Z180_rev_cplx_x(376)
   1.32783 cplx_x(376) -> enzyme_TAGAH1819Z1819Z180_rev  (cytosol)

8696. enzymeForm_TAGAH1819Z1819Z180_cplx_x(377)
   1.38088 cplx_x(377) -> enzyme_TAGAH1819Z1819Z180  (cytosol)

8697. enzymeForm_TAGAH1819Z1819Z180_rev_cplx_x(377)
   1.38088 cplx_x(377) -> enzyme_TAGAH1819Z1819Z180_rev  (cytosol)

8698. enzymeForm_TAGAH1819Z1819Z180_cplx_x(373)
   1.12594 cplx_x(373) -> enzyme_TAGAH1819Z1819Z180  (cytosol)

8699. enzymeForm_TAGAH1819Z1819Z180_rev_cplx_x(373)
   1.12594 cplx_x(373) -> enzyme_TAGAH1819Z1819Z180_rev  (cytosol)

8700. enzymeForm_TAGAH1819Z1819Z180_cplx_x(368)
   0.71642 cplx_x(368) -> enzyme_TAGAH1819Z1819Z180  (cytosol)

8701. enzymeForm_TAGAH1819Z1819Z180_rev_cplx_x(368)
   0.71642 cplx_x(368) -> enzyme_TAGAH1819Z1819Z180_rev  (cytosol)

8702. enzymeForm_TAGAH1819Z1819Z180_cplx_x(369)
   1.09249 cplx_x(369) -> enzyme_TAGAH1819Z1819Z180  (cytosol)

8703. enzymeForm_TAGAH1819Z1819Z180_rev_cplx_x(369)
   1.09249 cplx_x(369) -> enzyme_TAGAH1819Z1819Z180_rev  (cytosol)

8704. enzymeForm_TAGAH1819Z1819Z180_cplx_x(370)
   0.432573 cplx_x(370) -> enzyme_TAGAH1819Z1819Z180  (cytosol)

8705. enzymeForm_TAGAH1819Z1819Z180_rev_cplx_x(370)
   0.432573 cplx_x(370) -> enzyme_TAGAH1819Z1819Z180_rev  (cytosol)

8706. enzymeForm_TAGAH1819Z1819Z180_cplx_x(372)
   0.80914 cplx_x(372) -> enzyme_TAGAH1819Z1819Z180  (cytosol)

8707. enzymeForm_TAGAH1819Z1819Z180_rev_cplx_x(372)
   0.80914 cplx_x(372) -> enzyme_TAGAH1819Z1819Z180_rev  (cytosol)

8708. enzymeForm_TAGAH1819Z1819Z180_cplx_x(375)
   0.601969 cplx_x(375) -> enzyme_TAGAH1819Z1819Z180  (cytosol)

8709. enzymeForm_TAGAH1819Z1819Z180_rev_cplx_x(375)
   0.601969 cplx_x(375) -> enzyme_TAGAH1819Z1819Z180_rev  (cytosol)

8710. enzymeForm_TAGAH1819Z1819Z180_cplx_x(374)
   1.11825 cplx_x(374) -> enzyme_TAGAH1819Z1819Z180  (cytosol)

8711. enzymeForm_TAGAH1819Z1819Z180_rev_cplx_x(374)
   1.11825 cplx_x(374) -> enzyme_TAGAH1819Z1819Z180_rev  (cytosol)

8712. enzymeForm_TAGAH1819Z1819Z180_cplx_x(378)
   1.13254 cplx_x(378) -> enzyme_TAGAH1819Z1819Z180  (cytosol)

8713. enzymeForm_TAGAH1819Z1819Z180_rev_cplx_x(378)
   1.13254 cplx_x(378) -> enzyme_TAGAH1819Z1819Z180_rev  (cytosol)

8714. enzymeForm_TAGAH1819Z1819Z180_cplx_x(379)
   0.788865 cplx_x(379) -> enzyme_TAGAH1819Z1819Z180  (cytosol)

8715. enzymeForm_TAGAH1819Z1819Z180_rev_cplx_x(379)
   0.788865 cplx_x(379) -> enzyme_TAGAH1819Z1819Z180_rev  (cytosol)

8716. enzymeForm_TAGAH1819Z1819Z180_cplx_x(371)
   0.689876 cplx_x(371) -> enzyme_TAGAH1819Z1819Z180  (cytosol)

8717. enzymeForm_TAGAH1819Z1819Z180_rev_cplx_x(371)
   0.689876 cplx_x(371) -> enzyme_TAGAH1819Z1819Z180_rev  (cytosol)

8718. enzymeForm_TAGAH1819Z1819Z18111Z_cplx_x(366)
   2.20411 cplx_x(366) -> enzyme_TAGAH1819Z1819Z18111Z  (cytosol)

8719. enzymeForm_TAGAH1819Z1819Z18111Z_rev_cplx_x(366)
   2.20411 cplx_x(366) -> enzyme_TAGAH1819Z1819Z18111Z_rev  (cytosol)

8720. enzymeForm_TAGAH1819Z1819Z18111Z_cplx_x(367)
   0.627151 cplx_x(367) -> enzyme_TAGAH1819Z1819Z18111Z  (cytosol)

8721. enzymeForm_TAGAH1819Z1819Z18111Z_rev_cplx_x(367)
   0.627151 cplx_x(367) -> enzyme_TAGAH1819Z1819Z18111Z_rev  (cytosol)

8722. enzymeForm_TAGAH1819Z1819Z18111Z_cplx_x(376)
   1.32783 cplx_x(376) -> enzyme_TAGAH1819Z1819Z18111Z  (cytosol)

8723. enzymeForm_TAGAH1819Z1819Z18111Z_rev_cplx_x(376)
   1.32783 cplx_x(376) -> enzyme_TAGAH1819Z1819Z18111Z_rev  (cytosol)

8724. enzymeForm_TAGAH1819Z1819Z18111Z_cplx_x(377)
   1.38088 cplx_x(377) -> enzyme_TAGAH1819Z1819Z18111Z  (cytosol)

8725. enzymeForm_TAGAH1819Z1819Z18111Z_rev_cplx_x(377)
   1.38088 cplx_x(377) -> enzyme_TAGAH1819Z1819Z18111Z_rev  (cytosol)

8726. enzymeForm_TAGAH1819Z1819Z18111Z_cplx_x(373)
   1.12594 cplx_x(373) -> enzyme_TAGAH1819Z1819Z18111Z  (cytosol)

8727. enzymeForm_TAGAH1819Z1819Z18111Z_rev_cplx_x(373)
   1.12594 cplx_x(373) -> enzyme_TAGAH1819Z1819Z18111Z_rev  (cytosol)

8728. enzymeForm_TAGAH1819Z1819Z18111Z_cplx_x(368)
   0.71642 cplx_x(368) -> enzyme_TAGAH1819Z1819Z18111Z  (cytosol)

8729. enzymeForm_TAGAH1819Z1819Z18111Z_rev_cplx_x(368)
   0.71642 cplx_x(368) -> enzyme_TAGAH1819Z1819Z18111Z_rev  (cytosol)

8730. enzymeForm_TAGAH1819Z1819Z18111Z_cplx_x(369)
   1.09249 cplx_x(369) -> enzyme_TAGAH1819Z1819Z18111Z  (cytosol)

8731. enzymeForm_TAGAH1819Z1819Z18111Z_rev_cplx_x(369)
   1.09249 cplx_x(369) -> enzyme_TAGAH1819Z1819Z18111Z_rev  (cytosol)

8732. enzymeForm_TAGAH1819Z1819Z18111Z_cplx_x(370)
   0.432573 cplx_x(370) -> enzyme_TAGAH1819Z1819Z18111Z  (cytosol)

8733. enzymeForm_TAGAH1819Z1819Z18111Z_rev_cplx_x(370)
   0.432573 cplx_x(370) -> enzyme_TAGAH1819Z1819Z18111Z_rev  (cytosol)

8734. enzymeForm_TAGAH1819Z1819Z18111Z_cplx_x(372)
   0.80914 cplx_x(372) -> enzyme_TAGAH1819Z1819Z18111Z  (cytosol)

8735. enzymeForm_TAGAH1819Z1819Z18111Z_rev_cplx_x(372)
   0.80914 cplx_x(372) -> enzyme_TAGAH1819Z1819Z18111Z_rev  (cytosol)

8736. enzymeForm_TAGAH1819Z1819Z18111Z_cplx_x(375)
   0.601969 cplx_x(375) -> enzyme_TAGAH1819Z1819Z18111Z  (cytosol)

8737. enzymeForm_TAGAH1819Z1819Z18111Z_rev_cplx_x(375)
   0.601969 cplx_x(375) -> enzyme_TAGAH1819Z1819Z18111Z_rev  (cytosol)

8738. enzymeForm_TAGAH1819Z1819Z18111Z_cplx_x(374)
   1.11825 cplx_x(374) -> enzyme_TAGAH1819Z1819Z18111Z  (cytosol)

8739. enzymeForm_TAGAH1819Z1819Z18111Z_rev_cplx_x(374)
   1.11825 cplx_x(374) -> enzyme_TAGAH1819Z1819Z18111Z_rev  (cytosol)

8740. enzymeForm_TAGAH1819Z1819Z18111Z_cplx_x(378)
   1.13254 cplx_x(378) -> enzyme_TAGAH1819Z1819Z18111Z  (cytosol)

8741. enzymeForm_TAGAH1819Z1819Z18111Z_rev_cplx_x(378)
   1.13254 cplx_x(378) -> enzyme_TAGAH1819Z1819Z18111Z_rev  (cytosol)

8742. enzymeForm_TAGAH1819Z1819Z18111Z_cplx_x(379)
   0.788865 cplx_x(379) -> enzyme_TAGAH1819Z1819Z18111Z  (cytosol)

8743. enzymeForm_TAGAH1819Z1819Z18111Z_rev_cplx_x(379)
   0.788865 cplx_x(379) -> enzyme_TAGAH1819Z1819Z18111Z_rev  (cytosol)

8744. enzymeForm_TAGAH1819Z1819Z18111Z_cplx_x(371)
   0.689876 cplx_x(371) -> enzyme_TAGAH1819Z1819Z18111Z  (cytosol)

8745. enzymeForm_TAGAH1819Z1819Z18111Z_rev_cplx_x(371)
   0.689876 cplx_x(371) -> enzyme_TAGAH1819Z1819Z18111Z_rev  (cytosol)

8746. enzymeForm_TAGAH1819Z1819Z1819Z_cplx_x(366)
   2.20411 cplx_x(366) -> enzyme_TAGAH1819Z1819Z1819Z  (cytosol)

8747. enzymeForm_TAGAH1819Z1819Z1819Z_rev_cplx_x(366)
   2.20411 cplx_x(366) -> enzyme_TAGAH1819Z1819Z1819Z_rev  (cytosol)

8748. enzymeForm_TAGAH1819Z1819Z1819Z_cplx_x(367)
   0.627151 cplx_x(367) -> enzyme_TAGAH1819Z1819Z1819Z  (cytosol)

8749. enzymeForm_TAGAH1819Z1819Z1819Z_rev_cplx_x(367)
   0.627151 cplx_x(367) -> enzyme_TAGAH1819Z1819Z1819Z_rev  (cytosol)

8750. enzymeForm_TAGAH1819Z1819Z1819Z_cplx_x(376)
   1.32783 cplx_x(376) -> enzyme_TAGAH1819Z1819Z1819Z  (cytosol)

8751. enzymeForm_TAGAH1819Z1819Z1819Z_rev_cplx_x(376)
   1.32783 cplx_x(376) -> enzyme_TAGAH1819Z1819Z1819Z_rev  (cytosol)

8752. enzymeForm_TAGAH1819Z1819Z1819Z_cplx_x(377)
   1.38088 cplx_x(377) -> enzyme_TAGAH1819Z1819Z1819Z  (cytosol)

8753. enzymeForm_TAGAH1819Z1819Z1819Z_rev_cplx_x(377)
   1.38088 cplx_x(377) -> enzyme_TAGAH1819Z1819Z1819Z_rev  (cytosol)

8754. enzymeForm_TAGAH1819Z1819Z1819Z_cplx_x(373)
   1.12594 cplx_x(373) -> enzyme_TAGAH1819Z1819Z1819Z  (cytosol)

8755. enzymeForm_TAGAH1819Z1819Z1819Z_rev_cplx_x(373)
   1.12594 cplx_x(373) -> enzyme_TAGAH1819Z1819Z1819Z_rev  (cytosol)

8756. enzymeForm_TAGAH1819Z1819Z1819Z_cplx_x(368)
   0.71642 cplx_x(368) -> enzyme_TAGAH1819Z1819Z1819Z  (cytosol)

8757. enzymeForm_TAGAH1819Z1819Z1819Z_rev_cplx_x(368)
   0.71642 cplx_x(368) -> enzyme_TAGAH1819Z1819Z1819Z_rev  (cytosol)

8758. enzymeForm_TAGAH1819Z1819Z1819Z_cplx_x(369)
   1.09249 cplx_x(369) -> enzyme_TAGAH1819Z1819Z1819Z  (cytosol)

8759. enzymeForm_TAGAH1819Z1819Z1819Z_rev_cplx_x(369)
   1.09249 cplx_x(369) -> enzyme_TAGAH1819Z1819Z1819Z_rev  (cytosol)

8760. enzymeForm_TAGAH1819Z1819Z1819Z_cplx_x(370)
   0.432573 cplx_x(370) -> enzyme_TAGAH1819Z1819Z1819Z  (cytosol)

8761. enzymeForm_TAGAH1819Z1819Z1819Z_rev_cplx_x(370)
   0.432573 cplx_x(370) -> enzyme_TAGAH1819Z1819Z1819Z_rev  (cytosol)

8762. enzymeForm_TAGAH1819Z1819Z1819Z_cplx_x(372)
   0.80914 cplx_x(372) -> enzyme_TAGAH1819Z1819Z1819Z  (cytosol)

8763. enzymeForm_TAGAH1819Z1819Z1819Z_rev_cplx_x(372)
   0.80914 cplx_x(372) -> enzyme_TAGAH1819Z1819Z1819Z_rev  (cytosol)

8764. enzymeForm_TAGAH1819Z1819Z1819Z_cplx_x(375)
   0.601969 cplx_x(375) -> enzyme_TAGAH1819Z1819Z1819Z  (cytosol)

8765. enzymeForm_TAGAH1819Z1819Z1819Z_rev_cplx_x(375)
   0.601969 cplx_x(375) -> enzyme_TAGAH1819Z1819Z1819Z_rev  (cytosol)

8766. enzymeForm_TAGAH1819Z1819Z1819Z_cplx_x(374)
   1.11825 cplx_x(374) -> enzyme_TAGAH1819Z1819Z1819Z  (cytosol)

8767. enzymeForm_TAGAH1819Z1819Z1819Z_rev_cplx_x(374)
   1.11825 cplx_x(374) -> enzyme_TAGAH1819Z1819Z1819Z_rev  (cytosol)

8768. enzymeForm_TAGAH1819Z1819Z1819Z_cplx_x(378)
   1.13254 cplx_x(378) -> enzyme_TAGAH1819Z1819Z1819Z  (cytosol)

8769. enzymeForm_TAGAH1819Z1819Z1819Z_rev_cplx_x(378)
   1.13254 cplx_x(378) -> enzyme_TAGAH1819Z1819Z1819Z_rev  (cytosol)

8770. enzymeForm_TAGAH1819Z1819Z1819Z_cplx_x(379)
   0.788865 cplx_x(379) -> enzyme_TAGAH1819Z1819Z1819Z  (cytosol)

8771. enzymeForm_TAGAH1819Z1819Z1819Z_rev_cplx_x(379)
   0.788865 cplx_x(379) -> enzyme_TAGAH1819Z1819Z1819Z_rev  (cytosol)

8772. enzymeForm_TAGAH1819Z1819Z1819Z_cplx_x(371)
   0.689876 cplx_x(371) -> enzyme_TAGAH1819Z1819Z1819Z  (cytosol)

8773. enzymeForm_TAGAH1819Z1819Z1819Z_rev_cplx_x(371)
   0.689876 cplx_x(371) -> enzyme_TAGAH1819Z1819Z1819Z_rev  (cytosol)

8774. enzymeForm_TAGAH1819Z1819Z1835Z9Z12Z_cplx_x(366)
   2.20411 cplx_x(366) -> enzyme_TAGAH1819Z1819Z1835Z9Z12Z  (cytosol)

8775. enzymeForm_TAGAH1819Z1819Z1835Z9Z12Z_rev_cplx_x(366)
   2.20411 cplx_x(366) -> enzyme_TAGAH1819Z1819Z1835Z9Z12Z_rev  (cytosol)

8776. enzymeForm_TAGAH1819Z1819Z1835Z9Z12Z_cplx_x(367)
   0.627151 cplx_x(367) -> enzyme_TAGAH1819Z1819Z1835Z9Z12Z  (cytosol)

8777. enzymeForm_TAGAH1819Z1819Z1835Z9Z12Z_rev_cplx_x(367)
   0.627151 cplx_x(367) -> enzyme_TAGAH1819Z1819Z1835Z9Z12Z_rev  (cytosol)

8778. enzymeForm_TAGAH1819Z1819Z1835Z9Z12Z_cplx_x(376)
   1.32783 cplx_x(376) -> enzyme_TAGAH1819Z1819Z1835Z9Z12Z  (cytosol)

8779. enzymeForm_TAGAH1819Z1819Z1835Z9Z12Z_rev_cplx_x(376)
   1.32783 cplx_x(376) -> enzyme_TAGAH1819Z1819Z1835Z9Z12Z_rev  (cytosol)

8780. enzymeForm_TAGAH1819Z1819Z1835Z9Z12Z_cplx_x(377)
   1.38088 cplx_x(377) -> enzyme_TAGAH1819Z1819Z1835Z9Z12Z  (cytosol)

8781. enzymeForm_TAGAH1819Z1819Z1835Z9Z12Z_rev_cplx_x(377)
   1.38088 cplx_x(377) -> enzyme_TAGAH1819Z1819Z1835Z9Z12Z_rev  (cytosol)

8782. enzymeForm_TAGAH1819Z1819Z1835Z9Z12Z_cplx_x(373)
   1.12594 cplx_x(373) -> enzyme_TAGAH1819Z1819Z1835Z9Z12Z  (cytosol)

8783. enzymeForm_TAGAH1819Z1819Z1835Z9Z12Z_rev_cplx_x(373)
   1.12594 cplx_x(373) -> enzyme_TAGAH1819Z1819Z1835Z9Z12Z_rev  (cytosol)

8784. enzymeForm_TAGAH1819Z1819Z1835Z9Z12Z_cplx_x(368)
   0.71642 cplx_x(368) -> enzyme_TAGAH1819Z1819Z1835Z9Z12Z  (cytosol)

8785. enzymeForm_TAGAH1819Z1819Z1835Z9Z12Z_rev_cplx_x(368)
   0.71642 cplx_x(368) -> enzyme_TAGAH1819Z1819Z1835Z9Z12Z_rev  (cytosol)

8786. enzymeForm_TAGAH1819Z1819Z1835Z9Z12Z_cplx_x(369)
   1.09249 cplx_x(369) -> enzyme_TAGAH1819Z1819Z1835Z9Z12Z  (cytosol)

8787. enzymeForm_TAGAH1819Z1819Z1835Z9Z12Z_rev_cplx_x(369)
   1.09249 cplx_x(369) -> enzyme_TAGAH1819Z1819Z1835Z9Z12Z_rev  (cytosol)

8788. enzymeForm_TAGAH1819Z1819Z1835Z9Z12Z_cplx_x(370)
   0.432573 cplx_x(370) -> enzyme_TAGAH1819Z1819Z1835Z9Z12Z  (cytosol)

8789. enzymeForm_TAGAH1819Z1819Z1835Z9Z12Z_rev_cplx_x(370)
   0.432573 cplx_x(370) -> enzyme_TAGAH1819Z1819Z1835Z9Z12Z_rev  (cytosol)

8790. enzymeForm_TAGAH1819Z1819Z1835Z9Z12Z_cplx_x(372)
   0.80914 cplx_x(372) -> enzyme_TAGAH1819Z1819Z1835Z9Z12Z  (cytosol)

8791. enzymeForm_TAGAH1819Z1819Z1835Z9Z12Z_rev_cplx_x(372)
   0.80914 cplx_x(372) -> enzyme_TAGAH1819Z1819Z1835Z9Z12Z_rev  (cytosol)

8792. enzymeForm_TAGAH1819Z1819Z1835Z9Z12Z_cplx_x(375)
   0.601969 cplx_x(375) -> enzyme_TAGAH1819Z1819Z1835Z9Z12Z  (cytosol)

8793. enzymeForm_TAGAH1819Z1819Z1835Z9Z12Z_rev_cplx_x(375)
   0.601969 cplx_x(375) -> enzyme_TAGAH1819Z1819Z1835Z9Z12Z_rev  (cytosol)

8794. enzymeForm_TAGAH1819Z1819Z1835Z9Z12Z_cplx_x(374)
   1.11825 cplx_x(374) -> enzyme_TAGAH1819Z1819Z1835Z9Z12Z  (cytosol)

8795. enzymeForm_TAGAH1819Z1819Z1835Z9Z12Z_rev_cplx_x(374)
   1.11825 cplx_x(374) -> enzyme_TAGAH1819Z1819Z1835Z9Z12Z_rev  (cytosol)

8796. enzymeForm_TAGAH1819Z1819Z1835Z9Z12Z_cplx_x(378)
   1.13254 cplx_x(378) -> enzyme_TAGAH1819Z1819Z1835Z9Z12Z  (cytosol)

8797. enzymeForm_TAGAH1819Z1819Z1835Z9Z12Z_rev_cplx_x(378)
   1.13254 cplx_x(378) -> enzyme_TAGAH1819Z1819Z1835Z9Z12Z_rev  (cytosol)

8798. enzymeForm_TAGAH1819Z1819Z1835Z9Z12Z_cplx_x(379)
   0.788865 cplx_x(379) -> enzyme_TAGAH1819Z1819Z1835Z9Z12Z  (cytosol)

8799. enzymeForm_TAGAH1819Z1819Z1835Z9Z12Z_rev_cplx_x(379)
   0.788865 cplx_x(379) -> enzyme_TAGAH1819Z1819Z1835Z9Z12Z_rev  (cytosol)

8800. enzymeForm_TAGAH1819Z1819Z1835Z9Z12Z_cplx_x(371)
   0.689876 cplx_x(371) -> enzyme_TAGAH1819Z1819Z1835Z9Z12Z  (cytosol)

8801. enzymeForm_TAGAH1819Z1819Z1835Z9Z12Z_rev_cplx_x(371)
   0.689876 cplx_x(371) -> enzyme_TAGAH1819Z1819Z1835Z9Z12Z_rev  (cytosol)

8802. enzymeForm_TAGAH1819Z1819Z1845Z9Z12Z15Z_cplx_x(366)
   2.20411 cplx_x(366) -> enzyme_TAGAH1819Z1819Z1845Z9Z12Z15Z  (cytosol)

8803. enzymeForm_TAGAH1819Z1819Z1845Z9Z12Z15Z_rev_cplx_x(366)
   2.20411 cplx_x(366) -> enzyme_TAGAH1819Z1819Z1845Z9Z12Z15Z_rev  (cytosol)

8804. enzymeForm_TAGAH1819Z1819Z1845Z9Z12Z15Z_cplx_x(367)
   0.627151 cplx_x(367) -> enzyme_TAGAH1819Z1819Z1845Z9Z12Z15Z  (cytosol)

8805. enzymeForm_TAGAH1819Z1819Z1845Z9Z12Z15Z_rev_cplx_x(367)
   0.627151 cplx_x(367) -> enzyme_TAGAH1819Z1819Z1845Z9Z12Z15Z_rev  (cytosol)

8806. enzymeForm_TAGAH1819Z1819Z1845Z9Z12Z15Z_cplx_x(376)
   1.32783 cplx_x(376) -> enzyme_TAGAH1819Z1819Z1845Z9Z12Z15Z  (cytosol)

8807. enzymeForm_TAGAH1819Z1819Z1845Z9Z12Z15Z_rev_cplx_x(376)
   1.32783 cplx_x(376) -> enzyme_TAGAH1819Z1819Z1845Z9Z12Z15Z_rev  (cytosol)

8808. enzymeForm_TAGAH1819Z1819Z1845Z9Z12Z15Z_cplx_x(377)
   1.38088 cplx_x(377) -> enzyme_TAGAH1819Z1819Z1845Z9Z12Z15Z  (cytosol)

8809. enzymeForm_TAGAH1819Z1819Z1845Z9Z12Z15Z_rev_cplx_x(377)
   1.38088 cplx_x(377) -> enzyme_TAGAH1819Z1819Z1845Z9Z12Z15Z_rev  (cytosol)

8810. enzymeForm_TAGAH1819Z1819Z1845Z9Z12Z15Z_cplx_x(373)
   1.12594 cplx_x(373) -> enzyme_TAGAH1819Z1819Z1845Z9Z12Z15Z  (cytosol)

8811. enzymeForm_TAGAH1819Z1819Z1845Z9Z12Z15Z_rev_cplx_x(373)
   1.12594 cplx_x(373) -> enzyme_TAGAH1819Z1819Z1845Z9Z12Z15Z_rev  (cytosol)

8812. enzymeForm_TAGAH1819Z1819Z1845Z9Z12Z15Z_cplx_x(368)
   0.71642 cplx_x(368) -> enzyme_TAGAH1819Z1819Z1845Z9Z12Z15Z  (cytosol)

8813. enzymeForm_TAGAH1819Z1819Z1845Z9Z12Z15Z_rev_cplx_x(368)
   0.71642 cplx_x(368) -> enzyme_TAGAH1819Z1819Z1845Z9Z12Z15Z_rev  (cytosol)

8814. enzymeForm_TAGAH1819Z1819Z1845Z9Z12Z15Z_cplx_x(369)
   1.09249 cplx_x(369) -> enzyme_TAGAH1819Z1819Z1845Z9Z12Z15Z  (cytosol)

8815. enzymeForm_TAGAH1819Z1819Z1845Z9Z12Z15Z_rev_cplx_x(369)
   1.09249 cplx_x(369) -> enzyme_TAGAH1819Z1819Z1845Z9Z12Z15Z_rev  (cytosol)

8816. enzymeForm_TAGAH1819Z1819Z1845Z9Z12Z15Z_cplx_x(370)
   0.432573 cplx_x(370) -> enzyme_TAGAH1819Z1819Z1845Z9Z12Z15Z  (cytosol)

8817. enzymeForm_TAGAH1819Z1819Z1845Z9Z12Z15Z_rev_cplx_x(370)
   0.432573 cplx_x(370) -> enzyme_TAGAH1819Z1819Z1845Z9Z12Z15Z_rev  (cytosol)

8818. enzymeForm_TAGAH1819Z1819Z1845Z9Z12Z15Z_cplx_x(372)
   0.80914 cplx_x(372) -> enzyme_TAGAH1819Z1819Z1845Z9Z12Z15Z  (cytosol)

8819. enzymeForm_TAGAH1819Z1819Z1845Z9Z12Z15Z_rev_cplx_x(372)
   0.80914 cplx_x(372) -> enzyme_TAGAH1819Z1819Z1845Z9Z12Z15Z_rev  (cytosol)

8820. enzymeForm_TAGAH1819Z1819Z1845Z9Z12Z15Z_cplx_x(375)
   0.601969 cplx_x(375) -> enzyme_TAGAH1819Z1819Z1845Z9Z12Z15Z  (cytosol)

8821. enzymeForm_TAGAH1819Z1819Z1845Z9Z12Z15Z_rev_cplx_x(375)
   0.601969 cplx_x(375) -> enzyme_TAGAH1819Z1819Z1845Z9Z12Z15Z_rev  (cytosol)

8822. enzymeForm_TAGAH1819Z1819Z1845Z9Z12Z15Z_cplx_x(374)
   1.11825 cplx_x(374) -> enzyme_TAGAH1819Z1819Z1845Z9Z12Z15Z  (cytosol)

8823. enzymeForm_TAGAH1819Z1819Z1845Z9Z12Z15Z_rev_cplx_x(374)
   1.11825 cplx_x(374) -> enzyme_TAGAH1819Z1819Z1845Z9Z12Z15Z_rev  (cytosol)

8824. enzymeForm_TAGAH1819Z1819Z1845Z9Z12Z15Z_cplx_x(378)
   1.13254 cplx_x(378) -> enzyme_TAGAH1819Z1819Z1845Z9Z12Z15Z  (cytosol)

8825. enzymeForm_TAGAH1819Z1819Z1845Z9Z12Z15Z_rev_cplx_x(378)
   1.13254 cplx_x(378) -> enzyme_TAGAH1819Z1819Z1845Z9Z12Z15Z_rev  (cytosol)

8826. enzymeForm_TAGAH1819Z1819Z1845Z9Z12Z15Z_cplx_x(379)
   0.788865 cplx_x(379) -> enzyme_TAGAH1819Z1819Z1845Z9Z12Z15Z  (cytosol)

8827. enzymeForm_TAGAH1819Z1819Z1845Z9Z12Z15Z_rev_cplx_x(379)
   0.788865 cplx_x(379) -> enzyme_TAGAH1819Z1819Z1845Z9Z12Z15Z_rev  (cytosol)

8828. enzymeForm_TAGAH1819Z1819Z1845Z9Z12Z15Z_cplx_x(371)
   0.689876 cplx_x(371) -> enzyme_TAGAH1819Z1819Z1845Z9Z12Z15Z  (cytosol)

8829. enzymeForm_TAGAH1819Z1819Z1845Z9Z12Z15Z_rev_cplx_x(371)
   0.689876 cplx_x(371) -> enzyme_TAGAH1819Z1819Z1845Z9Z12Z15Z_rev  (cytosol)